# Mycolic acid biosynthesis - Chryseobacterium sp. JV274
KEGG pathway chrj00074
Organism: Chryseobacterium sp. JV274 (Prokaryotes > Bacteria > Bacteroidota > Chryseobacterium)
Genes are placed on KEGG's reference pathway by orthology. The organism may not use every step.
Class: Metabolism > Lipid metabolism

Mycolic acids are alpha-alkyl, beta-hydroxy long-chain fatty acids, which are essential components of the cell walls of mycobacteria and related bacteria such as Nocardia and Rhodococcus. The structures of mycolic acids are composed of a meromycolic chain and an alpha-branch. Functional groups and carbon chain lengths vary depending on the genus, species and strain levels of bacteria. Corynebacteria also synthesize mycolic acids, called corynomycolic acids, which are shorter and less modified than mycobacterial mycolic acids. In mycobacteria, the biosynthetic pathway starts with de novo synthesis and elongation of fatty acids by FAS I and FAS II, respectively. FAS II products undergo further elongation, desaturation and modification to produce meromycolic acids, while carboxylation of very-long-chain acyl-CoA further elongated by FAS I yields carboxyacyl-CoA (alpha-branch). Mycolic beta-ketoester formed by condensation of the activated meromycolic chain and the carboxylated acyl chain, upon reduction, leads to the mature mycolate, TMM (trehalose monomycolate). Mycolyltransferase (Ag85) then catalyzes the transfer of a mycolate from TMM to the cell wall arabinogalactan and to other TMMs to form mAGP and TDM (trehalose dimycolate), respectively.

Reactions:
Malonyl-CoA + Acyl-carrier protein => Malonyl-[acyl-carrier protein]. Malonyl-CoA + Acyl-carrier protein <=> CoA + Malonyl-[acyl-carrier protein] (R01626, EC 2.3.1.39). Catalysed by [acyl-carrier-protein] S-malonyltransferase: fabD (CHRYMOREF3P_3262).

Other genes on the map:
CHRYMOREF3P_1402: Acyl carrier protein [K02078]
acpP (CHRYMOREF3P_2347): acyl carrier protein (ACP) [K02078]
CHRYMOREF3P_2550: Acyl carrier protein [K02078]
CHRYMOREF3P_2564: Acyl carrier protein [K02078]
CHRYMOREF3P_3224: Acyl carrier protein [K02078]
CHRYMOREF3P_0015: Acyl-ACP desaturase [K03921; EC 1.14.19.2, 1.14.19.11, 1.14.19.26]
